Gut microbiome atlas model msp_0709: Streptomycin biosynthesis
Organism: Firmicutes bacterium CAG:341 (metagenomic species pangenome msp_0709)
7 reactions.
The model file names no subsystems; reactions are grouped by the subsystem or pathway that their identifiers have in BiGG, VMH, KEGG or MetaCyc, so a group may be only a fragment of its pathway.

1. ATP:D-glucose 6-phosphotransferase (rxn00216), EC 2.7.1.1, 2.7.1.2
   ATP + D-Glucose -> ADP + D-glucose-6-phosphate  (cytosol)

2. myo-Inositol:NAD+ 2-oxidoreductase (rxn00879), EC 1.1.1.18
   NADH + H+ + 2-Inosose -> NAD + L-Inositol  (cytosol)

3. 1D-myo-Inositol 3-phosphate phosphahydrolase (rxn00883), EC 3.1.3.25
   H2O + Inositol 3-phosphate -> Phosphate + H+ + L-Inositol  (cytosol)

4. dTTP:alpha-D-glucose-1-phosphate thymidylyltransferase (rxn01675), EC 2.7.7.24, 2.7.7.33
   Glucose-1-phosphate + TTP <-> PPi + dTDPglucose  (cytosol)

5. dTDPglucose 4,6-hydro-lyase (rxn01997), EC 4.2.1.46
   dTDPglucose -> H2O + dTDP-4-oxo-6-deoxy-D-glucose  (cytosol)

6. dTDP-4-dehydro-6-deoxy-D-glucose 3,5-epimerase (rxn02000), EC 5.1.3.13
   dTDP-4-oxo-6-deoxy-D-glucose <-> dTDP-4-oxo-L-rhamnose  (cytosol)

7. dTDP-6-deoxy-L-mannose:NADP+ 4-oxidoreductase (rxn02003), EC 1.1.1.133
   NADPH + H+ + dTDP-4-oxo-L-rhamnose -> NADP + dTDP-rhamnose  (cytosol)